Transport reactions in Homo sapiens (part 16 of 21)
Subsystem of blankName (saracardoso/Metabolic_Models), a genome-scale metabolic model of Homo sapiens. It holds 4034 reactions and 586 genes.

3030. Transport of IleAsnHis, Extracellular (MAR10839)
   H+ [extracellular] + Isoleucyl-Asparaginyl-Histidine [extracellular] => H+ [cytosol] + Isoleucyl-Asparaginyl-Histidine [cytosol]
   Genes: SLC15A1 or SLC15A2 Closed in the default model.

3031. Transport of IleAsp, Extracellular (MAR10840)
   H+ [extracellular] + Isolecyl-Aspartate [extracellular] => H+ [cytosol] + Isolecyl-Aspartate [cytosol]
   Genes: SLC15A1 or SLC15A2 Closed in the default model.

3032. Transport of IleGlnGlu, Extracellular (MAR10841)
   H+ [extracellular] + Isolecyl-Glutaminyl-Glutamate [extracellular] => H+ [cytosol] + Isolecyl-Glutaminyl-Glutamate [cytosol]
   Genes: SLC15A1 or SLC15A2 Closed in the default model.

3033. Transport of IleGlyArg, Extracellular (MAR10842)
   H+ [extracellular] + Isolecyl-Glycyl-Arginine [extracellular] => H+ [cytosol] + Isolecyl-Glycyl-Arginine [cytosol]
   Genes: SLC15A1 or SLC15A2 Closed in the default model.

3034. Transport of IleProLys, Extracellular (MAR10843)
   H+ [extracellular] + Isolecyl-Prolyl-Lysine [extracellular] => H+ [cytosol] + Isolecyl-Prolyl-Lysine [cytosol]
   Genes: SLC15A1 or SLC15A2 Closed in the default model.

3035. Transport of IleSerArg, Extracellular (MAR10844)
   H+ [extracellular] + Isolecyl-Seryl-Arginine [extracellular] => H+ [cytosol] + Isolecyl-Seryl-Arginine [cytosol]
   Genes: SLC15A1 or SLC15A2 Closed in the default model.

3036. Transport of IleTrptyr, Extracellular (MAR10845)
   H+ [extracellular] + Isolecyl-Tryptophanyl-Tyrosine [extracellular] => H+ [cytosol] + Isolecyl-Tryptophanyl-Tyrosine [cytosol]
   Genes: SLC15A1 or SLC15A2 Closed in the default model.

3037. Transport of LeuAlaArg, Extracellular (MAR10846)
   H+ [extracellular] + Leucyl-Alanyl-Arginine [extracellular] => H+ [cytosol] + Leucyl-Alanyl-Arginine [cytosol]
   Genes: SLC15A1 or SLC15A2 Closed in the default model.

3038. Transport of LeuAsnAsp, Extracellular (MAR10847)
   H+ [extracellular] + Leucyl-Asparaginyl-Aspartate [extracellular] => H+ [cytosol] + Leucyl-Asparaginyl-Aspartate [cytosol]
   Genes: SLC15A1 or SLC15A2 Closed in the default model.

3039. Transport of LeuAspLys, Extracellular (MAR10848)
   H+ [extracellular] + Leucyl-Aspartyl-Lysine [extracellular] => H+ [cytosol] + Leucyl-Aspartyl-Lysine [cytosol]
   Genes: SLC15A1 or SLC15A2 Closed in the default model.

3040. Transport of LeuLeuTrp, Extracellular (MAR10849)
   H+ [extracellular] + Leucyl-Leucyl-Tryptophan [extracellular] => H+ [cytosol] + Leucyl-Leucyl-Tryptophan [cytosol]
   Genes: SLC15A1 or SLC15A2 Closed in the default model.

3041. Transport of LeuPro, Extracellular (MAR10850)
   H+ [extracellular] + Leucyl-Proline [extracellular] => H+ [cytosol] + Leucyl-Proline [cytosol]
   Genes: SLC15A1 or SLC15A2 Closed in the default model.

3042. Transport of LeuProArg, Extracellular (MAR10851)
   H+ [extracellular] + Leucyl-Prolyl-Arginine [extracellular] => H+ [cytosol] + Leucyl-Prolyl-Arginine [cytosol]
   Genes: SLC15A1 or SLC15A2 Closed in the default model.

3043. Transport of LeuSerTrp, Extracellular (MAR10852)
   H+ [extracellular] + Leucyl-Seryl-Tryptophan [extracellular] => H+ [cytosol] + Leucyl-Seryl-Tryptophan [cytosol]
   Genes: SLC15A1 or SLC15A2 Closed in the default model.

3044. Transport of LeuTrp, Extracellular (MAR10853)
   H+ [extracellular] + Leucyl-Tryptophan [extracellular] => H+ [cytosol] + Leucyl-Tryptophan [cytosol]
   Genes: SLC15A1 or SLC15A2 Closed in the default model.

3045. Transport of LeuTrpArg, Extracellular (MAR10854)
   H+ [extracellular] + Leucyl-Tryptophanyl-Arginine [extracellular] => H+ [cytosol] + Leucyl-Tryptophanyl-Arginine [cytosol]
   Genes: SLC15A1 or SLC15A2 Closed in the default model.

3046. Transport of Leutyrtyr, Extracellular (MAR10855)
   H+ [extracellular] + Leucyl-Tyrosyl-Tyrosine [extracellular] => H+ [cytosol] + Leucyl-Tyrosyl-Tyrosine [cytosol]
   Genes: SLC15A1 or SLC15A2 Closed in the default model.

3047. Transport of LeuVal, Extracellular (MAR10856)
   H+ [extracellular] + Leucyl-Valine [extracellular] => H+ [cytosol] + Leucyl-Valine [cytosol]
   Genes: SLC15A1 or SLC15A2 Closed in the default model.

3048. Transport of LysArgLeu, Extracellular (MAR10857)
   H+ [extracellular] + Lysyl-Arginyl-Leucine [extracellular] => H+ [cytosol] + Lysyl-Arginyl-Leucine [cytosol]
   Genes: SLC15A1 or SLC15A2 Closed in the default model.

3049. Transport of LysCysHis, Extracellular (MAR10858)
   H+ [extracellular] + Lysyl-Cysteinyl-Histidine [extracellular] => H+ [cytosol] + Lysyl-Cysteinyl-Histidine [cytosol]
   Genes: SLC15A1 or SLC15A2 Closed in the default model.

3050. Transport of LysGlnPhe, Extracellular (MAR10859)
   H+ [extracellular] + Lysyl-Glutaminyl-Phenylalanine [extracellular] => H+ [cytosol] + Lysyl-Glutaminyl-Phenylalanine [cytosol]
   Genes: SLC15A1 or SLC15A2 Closed in the default model.

3051. Transport of LysGluGlu, Extracellular (MAR10860)
   H+ [extracellular] + Lysyl-Glutamyl-Glutamate [extracellular] => H+ [cytosol] + Lysyl-Glutamyl-Glutamate [cytosol]
   Genes: SLC15A1 or SLC15A2 Closed in the default model.

3052. Transport of LysLysLys, Extracellular (MAR10861)
   H+ [extracellular] + Lysyl-Lysyl-Lysine [extracellular] => H+ [cytosol] + Lysyl-Lysyl-Lysine [cytosol]
   Genes: SLC15A1 or SLC15A2 Closed in the default model.

3053. Transport of LysPheIle, Extracellular (MAR10862)
   H+ [extracellular] + Lysyl-Phenylalanyl-Isoleucine [extracellular] => H+ [cytosol] + Lysyl-Phenylalanyl-Isoleucine [cytosol]
   Genes: SLC15A1 or SLC15A2 Closed in the default model.

3054. Transport of LysTrpArg, Extracellular (MAR10863)
   H+ [extracellular] + Lysyl-Tryptophanyl-Arginine [extracellular] => H+ [cytosol] + Lysyl-Tryptophanyl-Arginine [cytosol]
   Genes: SLC15A1 or SLC15A2 Closed in the default model.

3055. Transport of LystyrIle, Extracellular (MAR10864)
   H+ [extracellular] + Lysyl-Tyrosyl-Isoleucine [extracellular] => H+ [cytosol] + Lysyl-Tyrosyl-Isoleucine [cytosol]
   Genes: SLC15A1 or SLC15A2 Closed in the default model.

3056. Transport of LysValPhe, Extracellular (MAR10865)
   H+ [extracellular] + Lysyl-Valyl-Phenylalanine [extracellular] => H+ [cytosol] + Lysyl-Valyl-Phenylalanine [cytosol]
   Genes: SLC15A1 or SLC15A2 Closed in the default model.

3057. Transport of LysValTrp, Extracellular (MAR10866)
   H+ [extracellular] + Lysyl-Valyl-Tryptophan [extracellular] => H+ [cytosol] + Lysyl-Valyl-Tryptophan [cytosol]
   Genes: SLC15A1 or SLC15A2 Closed in the default model.

3058. Transport of MetArgLeu, Extracellular (MAR10867)
   H+ [extracellular] + Methionyl-Arginyl-Leucine [extracellular] => H+ [cytosol] + Methionyl-Arginyl-Leucine [cytosol]
   Genes: SLC15A1 or SLC15A2 Closed in the default model.

3059. Transport of MetAsntyr, Extracellular (MAR10868)
   H+ [extracellular] + Methionyl-Asparaginyl-Tyrosine [extracellular] => H+ [cytosol] + Methionyl-Asparaginyl-Tyrosine [cytosol]
   Genes: SLC15A1 or SLC15A2 Closed in the default model.

3060. Transport of MetGlntyr, Extracellular (MAR10869)
   H+ [extracellular] + Methionyl-Glutaminyl-Tyrosine [extracellular] => H+ [cytosol] + Methionyl-Glutaminyl-Tyrosine [cytosol]
   Genes: SLC15A1 or SLC15A2 Closed in the default model.

3061. Transport of MetGlyArg, Extracellular (MAR10870)
   H+ [extracellular] + Methionyl-Glycyl-Arginine [extracellular] => H+ [cytosol] + Methionyl-Glycyl-Arginine [cytosol]
   Genes: SLC15A1 or SLC15A2 Closed in the default model.

3062. Transport of MetHisLys, Extracellular (MAR10871)
   H+ [extracellular] + Methionyl-Histidyl-Lysine [extracellular] => H+ [cytosol] + Methionyl-Histidyl-Lysine [cytosol]
   Genes: SLC15A1 or SLC15A2 Closed in the default model.

3063. Transport of MetMetIle, Extracellular (MAR10872)
   H+ [extracellular] + Methionyl-Methionyl-Isoleucine [extracellular] => H+ [cytosol] + Methionyl-Methionyl-Isoleucine [cytosol]
   Genes: SLC15A1 or SLC15A2 Closed in the default model.

3064. Transport of MetPheArg, Extracellular (MAR10873)
   H+ [extracellular] + Methionyl-Phenylalanyl-Arginine [extracellular] => H+ [cytosol] + Methionyl-Phenylalanyl-Arginine [cytosol]
   Genes: SLC15A1 or SLC15A2 Closed in the default model.

3065. Transport of MetTrpPhe, Extracellular (MAR10874)
   H+ [extracellular] + Methionyl-Tryptophanyl-Phenylalanine [extracellular] => H+ [cytosol] + Methionyl-Tryptophanyl-Phenylalanine [cytosol]
   Genes: SLC15A1 or SLC15A2 Closed in the default model.

3066. Transport of PheAsnMet, Extracellular (MAR10875)
   H+ [extracellular] + Phenylalanyl-Asparaginyl-Methionine [extracellular] => H+ [cytosol] + Phenylalanyl-Asparaginyl-Methionine [cytosol]
   Genes: SLC15A1 or SLC15A2 Closed in the default model.

3067. Transport of PheAsp, Extracellular (MAR10876)
   H+ [extracellular] + Phenylalanyl-Aspartate [extracellular] => H+ [cytosol] + Phenylalanyl-Aspartate [cytosol]
   Genes: SLC15A1 or SLC15A2 Closed in the default model.

3068. Transport of PheGlnPhe, Extracellular (MAR10877)
   H+ [extracellular] + Phenylalanyl-Glutaminyl-Phenylalanine [extracellular] => H+ [cytosol] + Phenylalanyl-Glutaminyl-Phenylalanine [cytosol]
   Genes: SLC15A1 or SLC15A2 Closed in the default model.

3069. Transport of PheLeu, Extracellular (MAR10878)
   H+ [extracellular] + Phenylalanyl-Leucine [extracellular] => H+ [cytosol] + Phenylalanyl-Leucine [cytosol]
   Genes: SLC15A1 or SLC15A2 Closed in the default model.

3070. Transport of PheLeuAsp, Extracellular (MAR10879)
   H+ [extracellular] + Phenylalanyl-Leucyl-Aspartate [extracellular] => H+ [cytosol] + Phenylalanyl-Leucyl-Aspartate [cytosol]
   Genes: SLC15A1 or SLC15A2 Closed in the default model.

3071. Transport of PheLeuHis, Extracellular (MAR10880)
   H+ [extracellular] + Phenylalanyl-Leucyl-Histidine [extracellular] => H+ [cytosol] + Phenylalanyl-Leucyl-Histidine [cytosol]
   Genes: SLC15A1 or SLC15A2 Closed in the default model.

3072. Transport of PheLysAla, Extracellular (MAR10881)
   H+ [extracellular] + Phenylalanyl-Lysyl-Alanine [extracellular] => H+ [cytosol] + Phenylalanyl-Lysyl-Alanine [cytosol]
   Genes: SLC15A1 or SLC15A2 Closed in the default model.

3073. Transport of PheLysPro, Extracellular (MAR10882)
   H+ [extracellular] + Phenylalanyl-Lysyl-Proline [extracellular] => H+ [cytosol] + Phenylalanyl-Lysyl-Proline [cytosol]
   Genes: SLC15A1 or SLC15A2 Closed in the default model.

3074. Transport of PhePhe, Extracellular (MAR10883)
   H+ [extracellular] + Phenylalanyl-Phenylalanine [extracellular] => H+ [cytosol] + Phenylalanyl-Phenylalanine [cytosol]
   Genes: SLC15A1 or SLC15A2 Closed in the default model.

3075. Transport of PhePheAsn, Extracellular (MAR10884)
   H+ [extracellular] + Phenylalanyl-Phenylalaninyl-Asparagine [extracellular] => H+ [cytosol] + Phenylalanyl-Phenylalaninyl-Asparagine [cytosol]
   Genes: SLC15A1 or SLC15A2 Closed in the default model.

3076. Transport of PhePheThr, Extracellular (MAR10885)
   H+ [extracellular] + Phenylalanyl-Phenylalaninyl-Threonine [extracellular] => H+ [cytosol] + Phenylalanyl-Phenylalaninyl-Threonine [cytosol]
   Genes: SLC15A1 or SLC15A2 Closed in the default model.

3077. Transport of PheProArg, Extracellular (MAR10886)
   H+ [extracellular] + Phenylalanyl-Prolyl-Arginine [extracellular] => H+ [cytosol] + Phenylalanyl-Prolyl-Arginine [cytosol]
   Genes: SLC15A1 or SLC15A2 Closed in the default model.

3078. Transport of PheSerTrp, Extracellular (MAR10887)
   H+ [extracellular] + Phenylalanyl-Seryl-Tryptophan [extracellular] => H+ [cytosol] + Phenylalanyl-Seryl-Tryptophan [cytosol]
   Genes: SLC15A1 or SLC15A2 Closed in the default model.

3079. Transport of PheThrLys, Extracellular (MAR10888)
   H+ [extracellular] + Phenylalanyl-Threonyl-Lysine [extracellular] => H+ [cytosol] + Phenylalanyl-Threonyl-Lysine [cytosol]
   Genes: SLC15A1 or SLC15A2 Closed in the default model.

3080. Transport of PheTrpLeu, Extracellular (MAR10889)
   H+ [extracellular] + Phenylalanyl-Tryptophanyl-Leucine [extracellular] => H+ [cytosol] + Phenylalanyl-Tryptophanyl-Leucine [cytosol]
   Genes: SLC15A1 or SLC15A2 Closed in the default model.

3081. Transport of Phetyr, Extracellular (MAR10890)
   H+ [extracellular] + Phenylalanyl-Tyrosine [extracellular] => H+ [cytosol] + Phenylalanyl-Tyrosine [cytosol]
   Genes: SLC15A1 or SLC15A2 Closed in the default model.

3082. Transport of PhetyrGln, Extracellular (MAR10891)
   H+ [extracellular] + Phenylalanyl-Tyrosinyl-Glutamine [extracellular] => H+ [cytosol] + Phenylalanyl-Tyrosinyl-Glutamine [cytosol]
   Genes: SLC15A1 or SLC15A2 Closed in the default model.

3083. Transport of PhetyrLys, Extracellular (MAR10892)
   H+ [extracellular] + Phenylalanyl-Tyrosinyl-Lysine [extracellular] => H+ [cytosol] + Phenylalanyl-Tyrosinyl-Lysine [cytosol]
   Genes: SLC15A1 or SLC15A2 Closed in the default model.

3084. Transport of ProArgAsp, Extracellular (MAR10893)
   H+ [extracellular] + Prolyl-Arginyl-Aspartate [extracellular] => H+ [cytosol] + Prolyl-Arginyl-Aspartate [cytosol]
   Genes: SLC15A1 or SLC15A2 Closed in the default model.

3085. Transport of ProArgCys, Extracellular (MAR10894)
   H+ [extracellular] + Prolyl-Arginyl-Cysteine [extracellular] => H+ [cytosol] + Prolyl-Arginyl-Cysteine [cytosol]
   Genes: SLC15A1 or SLC15A2 Closed in the default model.

3086. Transport of ProAsnCys, Extracellular (MAR10895)
   H+ [extracellular] + Prolyl-Asparaginyl-Cysteine [extracellular] => H+ [cytosol] + Prolyl-Asparaginyl-Cysteine [cytosol]
   Genes: SLC15A1 or SLC15A2 Closed in the default model.

3087. Transport of ProCys, Extracellular (MAR10896)
   H+ [extracellular] + Prolyl-Cysteine [extracellular] => H+ [cytosol] + Prolyl-Cysteine [cytosol]
   Genes: SLC15A1 or SLC15A2 Closed in the default model.

3088. Transport of ProGlnPro, Extracellular (MAR10897)
   H+ [extracellular] + Prolyl-Glutaminyl-Proline [extracellular] => H+ [cytosol] + Prolyl-Glutaminyl-Proline [cytosol]
   Genes: SLC15A1 or SLC15A2 Closed in the default model.

3089. Transport of ProGluLys, Extracellular (MAR10898)
   H+ [extracellular] + Prolyl-Glutamatsyl-Lysine [extracellular] => H+ [cytosol] + Prolyl-Glutamatsyl-Lysine [cytosol]
   Genes: SLC15A1 or SLC15A2 Closed in the default model.

3090. Transport of ProHis, Extracellular (MAR10899)
   H+ [extracellular] + Prolyl-Histidine [extracellular] => H+ [cytosol] + Prolyl-Histidine [cytosol]
   Genes: SLC15A1 or SLC15A2 Closed in the default model.

3091. Transport of ProHistyr, Extracellular (MAR10900)
   H+ [extracellular] + Prolyl-Histidyl-Tyrosine [extracellular] => H+ [cytosol] + Prolyl-Histidyl-Tyrosine [cytosol]
   Genes: SLC15A1 or SLC15A2 Closed in the default model.

3092. Transport of ProLeuArg, Extracellular (MAR10901)
   H+ [extracellular] + Prolyl-Leucyl-Arginine [extracellular] => H+ [cytosol] + Prolyl-Leucyl-Arginine [cytosol]
   Genes: SLC15A1 or SLC15A2 Closed in the default model.

3093. Transport of ProLysPro, Extracellular (MAR10902)
   H+ [extracellular] + Prolyl-Lysyl-Proline [extracellular] => H+ [cytosol] + Prolyl-Lysyl-Proline [cytosol]
   Genes: SLC15A1 or SLC15A2 Closed in the default model.

3094. Transport of ProPhe, Extracellular (MAR10903)
   H+ [extracellular] + Prolyl-Phenylalanine [extracellular] => H+ [cytosol] + Prolyl-Phenylalanine [cytosol]
   Genes: SLC15A1 or SLC15A2 Closed in the default model.

3095. Transport of ProProArg, Extracellular (MAR10904)
   H+ [extracellular] + Prolyl-Prolyl-Arginine [extracellular] => H+ [cytosol] + Prolyl-Prolyl-Arginine [cytosol]
   Genes: SLC15A1 or SLC15A2 Closed in the default model.

3096. Transport of ProProPro, Extracellular (MAR10905)
   H+ [extracellular] + Prolyl-Prolyl-Proline [extracellular] => H+ [cytosol] + Prolyl-Prolyl-Proline [cytosol]
   Genes: SLC15A1 or SLC15A2 Closed in the default model.

3097. Transport of ProTrpLys, Extracellular (MAR10906)
   H+ [extracellular] + Prolyl-Tryptophanyl-Lysine [extracellular] => H+ [cytosol] + Prolyl-Tryptophanyl-Lysine [cytosol]
   Genes: SLC15A1 or SLC15A2 Closed in the default model.

3098. Transport of ProTrpThr, Extracellular (MAR10907)
   H+ [extracellular] + Prolyl-Tryptophanyl-Threonine [extracellular] => H+ [cytosol] + Prolyl-Tryptophanyl-Threonine [cytosol]
   Genes: SLC15A1 or SLC15A2 Closed in the default model.

3099. Transport of ProValGln, Extracellular (MAR10908)
   H+ [extracellular] + Prolyl-Valyl-Glutamine [extracellular] => H+ [cytosol] + Prolyl-Valyl-Glutamine [cytosol]
   Genes: SLC15A1 or SLC15A2 Closed in the default model.

3100. Transport of SerArgAla, Extracellular (MAR10909)
   H+ [extracellular] + Seryl-Arginyl-Alanine [extracellular] => H+ [cytosol] + Seryl-Arginyl-Alanine [cytosol]
   Genes: SLC15A1 or SLC15A2 Closed in the default model.

3101. Transport of SerArgTrp, Extracellular (MAR10910)
   H+ [extracellular] + Seryl-Arginyl-Tryptophan [extracellular] => H+ [cytosol] + Seryl-Arginyl-Tryptophan [cytosol]
   Genes: SLC15A1 or SLC15A2 Closed in the default model.

3102. Transport of SerCysArg, Extracellular (MAR10911)
   H+ [extracellular] + Seryl-Cysteinyl-Arginine [extracellular] => H+ [cytosol] + Seryl-Cysteinyl-Arginine [cytosol]
   Genes: SLC15A1 or SLC15A2 Closed in the default model.

3103. Transport of SerGlyGlu, Extracellular (MAR10912)
   H+ [extracellular] + Seryl-Glycyl-Glutamate [extracellular] => H+ [cytosol] + Seryl-Glycyl-Glutamate [cytosol]
   Genes: SLC15A1 or SLC15A2 Closed in the default model.

3104. Transport of SerLysHis, Extracellular (MAR10913)
   H+ [extracellular] + Seryl-Lysyl-Histidine [extracellular] => H+ [cytosol] + Seryl-Lysyl-Histidine [cytosol]
   Genes: SLC15A1 or SLC15A2 Closed in the default model.

3105. Transport of SerPheLys, Extracellular (MAR10914)
   H+ [extracellular] + Seryl-Phenylalanyl-Lysine [extracellular] => H+ [cytosol] + Seryl-Phenylalanyl-Lysine [cytosol]
   Genes: SLC15A1 or SLC15A2 Closed in the default model.

3106. Transport of SerTrpHis, Extracellular (MAR10915)
   H+ [extracellular] + Seryl-Tryptophanyl-Histidine [extracellular] => H+ [cytosol] + Seryl-Tryptophanyl-Histidine [cytosol]
   Genes: SLC15A1 or SLC15A2 Closed in the default model.

3107. Transport of ThrArgtyr, Extracellular (MAR10916)
   H+ [extracellular] + Threonyl-Arginyl-Tyrosine [extracellular] => H+ [cytosol] + Threonyl-Arginyl-Tyrosine [cytosol]
   Genes: SLC15A1 or SLC15A2 Closed in the default model.

3108. Transport of ThrAsntyr, Extracellular (MAR10917)
   H+ [extracellular] + Threonyl-Asparaginyl-Tyrosine [extracellular] => H+ [cytosol] + Threonyl-Asparaginyl-Tyrosine [cytosol]
   Genes: SLC15A1 or SLC15A2 Closed in the default model.

3109. Transport of ThrGlnGlu, Extracellular (MAR10918)
   H+ [extracellular] + Threonyl-Glutaminyl-Glutamate [extracellular] => H+ [cytosol] + Threonyl-Glutaminyl-Glutamate [cytosol]
   Genes: SLC15A1 or SLC15A2 Closed in the default model.

3110. Transport of ThrGlntyr, Extracellular (MAR10919)
   H+ [extracellular] + Threonyl-Glutaminyl-Tyrosine [extracellular] => H+ [cytosol] + Threonyl-Glutaminyl-Tyrosine [cytosol]
   Genes: SLC15A1 or SLC15A2 Closed in the default model.

3111. Transport of ThrHisHis, Extracellular (MAR10920)
   H+ [extracellular] + Threonyl-Histidinyl-Histidine [extracellular] => H+ [cytosol] + Threonyl-Histidinyl-Histidine [cytosol]
   Genes: SLC15A1 or SLC15A2 Closed in the default model.

3112. Transport of ThrIleArg, Extracellular (MAR10921)
   H+ [extracellular] + Threonyl-Isoleucyl-Arginine [extracellular] => H+ [cytosol] + Threonyl-Isoleucyl-Arginine [cytosol]
   Genes: SLC15A1 or SLC15A2 Closed in the default model.

3113. Transport of ThrMetArg, Extracellular (MAR10922)
   H+ [extracellular] + Threonyl-Methionyl-Arginine [extracellular] => H+ [cytosol] + Threonyl-Methionyl-Arginine [cytosol]
   Genes: SLC15A1 or SLC15A2 Closed in the default model.

3114. Transport of ThrPheArg, Extracellular (MAR10923)
   H+ [extracellular] + Threonyl-Phenylalanyl-Arginine [extracellular] => H+ [cytosol] + Threonyl-Phenylalanyl-Arginine [cytosol]
   Genes: SLC15A1 or SLC15A2 Closed in the default model.

3115. Transport of ThrSerArg, Extracellular (MAR10924)
   H+ [extracellular] + Threonyl-Seryl-Arginine [extracellular] => H+ [cytosol] + Threonyl-Seryl-Arginine [cytosol]
   Genes: SLC15A1 or SLC15A2 Closed in the default model.

3116. Transport of ThrThrArg, Extracellular (MAR10925)
   H+ [extracellular] + Threonyl-Threonyl-Arginine [extracellular] => H+ [cytosol] + Threonyl-Threonyl-Arginine [cytosol]
   Genes: SLC15A1 or SLC15A2 Closed in the default model.

3117. Transport of ThrtyrMet, Extracellular (MAR10926)
   H+ [extracellular] + Threonyl-Tyrosyl-Methionine [extracellular] => H+ [cytosol] + Threonyl-Tyrosyl-Methionine [cytosol]
   Genes: SLC15A1 or SLC15A2 Closed in the default model.

3118. Transport of TrpAlaPro, Extracellular (MAR10927)
   H+ [extracellular] + Tryptophanyl-Alanyl-Proline [extracellular] => H+ [cytosol] + Tryptophanyl-Alanyl-Proline [cytosol]
   Genes: SLC15A1 or SLC15A2 Closed in the default model.

3119. Transport of TrpArgAla, Extracellular (MAR10928)
   H+ [extracellular] + Tryptophanyl-Arginyl-Alanine [extracellular] => H+ [cytosol] + Tryptophanyl-Arginyl-Alanine [cytosol]
   Genes: SLC15A1 or SLC15A2 Closed in the default model.

3120. Transport of TrpAspAsp, Extracellular (MAR10929)
   H+ [extracellular] + Tryptophanyl-Aspartyl-Aspartate [extracellular] => H+ [cytosol] + Tryptophanyl-Aspartyl-Aspartate [cytosol]
   Genes: SLC15A1 or SLC15A2 Closed in the default model.

3121. Transport of TrpGlnGln, Extracellular (MAR10930)
   H+ [extracellular] + Tryptophanyl-Glutaminyl-Glutamine [extracellular] => H+ [cytosol] + Tryptophanyl-Glutaminyl-Glutamine [cytosol]
   Genes: SLC15A1 or SLC15A2 Closed in the default model.

3122. Transport of TrpGluGly, Extracellular (MAR10931)
   H+ [extracellular] + Tryptophanyl-Glutamyl-Glycine [extracellular] => H+ [cytosol] + Tryptophanyl-Glutamyl-Glycine [cytosol]
   Genes: SLC15A1 or SLC15A2 Closed in the default model.

3123. Transport of TrpGluLeu, Extracellular (MAR10932)
   H+ [extracellular] + Tryptophanyl-Glutamyl-Leucine [extracellular] => H+ [cytosol] + Tryptophanyl-Glutamyl-Leucine [cytosol]
   Genes: SLC15A1 or SLC15A2 Closed in the default model.

3124. Transport of TrpGluPro, Extracellular (MAR10933)
   H+ [extracellular] + Tryptophanyl-Glutamyl-Proline [extracellular] => H+ [cytosol] + Tryptophanyl-Glutamyl-Proline [cytosol]
   Genes: SLC15A1 or SLC15A2 Closed in the default model.

3125. Transport of TrpGlutyr, Extracellular (MAR10934)
   H+ [extracellular] + Tryptophanyl-Glutamyl-Tyrosine [extracellular] => H+ [cytosol] + Tryptophanyl-Glutamyl-Tyrosine [cytosol]
   Genes: SLC15A1 or SLC15A2 Closed in the default model.

3126. Transport of TrpGlyLeu, Extracellular (MAR10935)
   H+ [extracellular] + Tryptophanyl-Glycyl-Leucine [extracellular] => H+ [cytosol] + Tryptophanyl-Glycyl-Leucine [cytosol]
   Genes: SLC15A1 or SLC15A2 Closed in the default model.

3127. Transport of TrpGlyPhe, Extracellular (MAR10936)
   H+ [extracellular] + Tryptophanyl-Glycyl-Phenylalanine [extracellular] => H+ [cytosol] + Tryptophanyl-Glycyl-Phenylalanine [cytosol]
   Genes: SLC15A1 or SLC15A2 Closed in the default model.

3128. Transport of TrpGlyVal, Extracellular (MAR10937)
   H+ [extracellular] + Tryptophanyl-Glycyl-Valine [extracellular] => H+ [cytosol] + Tryptophanyl-Glycyl-Valine [cytosol]
   Genes: SLC15A1 or SLC15A2 Closed in the default model.

3129. Transport of TrpHisMet, Extracellular (MAR10938)
   H+ [extracellular] + Tryptophanyl-Histidyl-Methionine [extracellular] => H+ [cytosol] + Tryptophanyl-Histidyl-Methionine [cytosol]
   Genes: SLC15A1 or SLC15A2 Closed in the default model.

3130. Transport of TrpIleLys, Extracellular (MAR10939)
   H+ [extracellular] + Tryptophanyl-Isoleucyl-Lysine [extracellular] => H+ [cytosol] + Tryptophanyl-Isoleucyl-Lysine [cytosol]
   Genes: SLC15A1 or SLC15A2 Closed in the default model.

3131. Transport of TrpIleTrp, Extracellular (MAR10940)
   H+ [extracellular] + Tryptophanyl-Isoleucyl-Tryptophan [extracellular] => H+ [cytosol] + Tryptophanyl-Isoleucyl-Tryptophan [cytosol]
   Genes: SLC15A1 or SLC15A2 Closed in the default model.

3132. Transport of TrpLeuVal, Extracellular (MAR10941)
   H+ [extracellular] + Tryptophanyl-Leucyl-Valine [extracellular] => H+ [cytosol] + Tryptophanyl-Leucyl-Valine [cytosol]
   Genes: SLC15A1 or SLC15A2 Closed in the default model.

3133. Transport of TrpLys, Extracellular (MAR10942)
   H+ [extracellular] + Tryptophanyl-Lysine [extracellular] => H+ [cytosol] + Tryptophanyl-Lysine [cytosol]
   Genes: SLC15A1 or SLC15A2 Closed in the default model.

3134. Transport of TrpMetArg, Extracellular (MAR10943)
   H+ [extracellular] + Tryptophanyl-Methionyl-Arginine [extracellular] => H+ [cytosol] + Tryptophanyl-Methionyl-Arginine [cytosol]
   Genes: SLC15A1 or SLC15A2 Closed in the default model.

3135. Transport of TrpMetVal, Extracellular (MAR10944)
   H+ [extracellular] + Tryptophanyl-Methionyl-Valine [extracellular] => H+ [cytosol] + Tryptophanyl-Methionyl-Valine [cytosol]
   Genes: SLC15A1 or SLC15A2 Closed in the default model.

3136. Transport of TrpPhe, Extracellular (MAR10945)
   H+ [extracellular] + Tryptophanyl-Phenylalanine [extracellular] => H+ [cytosol] + Tryptophanyl-Phenylalanine [cytosol]
   Genes: SLC15A1 or SLC15A2 Closed in the default model.

3137. Transport of TrpProGly, Extracellular (MAR10946)
   H+ [extracellular] + Tryptophanyl-Prolyl-Glycine [extracellular] => H+ [cytosol] + Tryptophanyl-Prolyl-Glycine [cytosol]
   Genes: SLC15A1 or SLC15A2 Closed in the default model.

3138. Transport of TrpProLeu, Extracellular (MAR10947)
   H+ [extracellular] + Tryptophanyl-Prolyl-Leucine [extracellular] => H+ [cytosol] + Tryptophanyl-Prolyl-Leucine [cytosol]
   Genes: SLC15A1 or SLC15A2 Closed in the default model.

3139. Transport of TrpProVal, Extracellular (MAR10948)
   H+ [extracellular] + Tryptophanyl-Prolyl-Valine [extracellular] => H+ [cytosol] + Tryptophanyl-Prolyl-Valine [cytosol]
   Genes: SLC15A1 or SLC15A2 Closed in the default model.

3140. Transport of TrpSertyr, Extracellular (MAR10949)
   H+ [extracellular] + Tryptophanyl-Seryl-Tyrosine [extracellular] => H+ [cytosol] + Tryptophanyl-Seryl-Tyrosine [cytosol]
   Genes: SLC15A1 or SLC15A2 Closed in the default model.

3141. Transport of TrpThrGlu, Extracellular (MAR10950)
   H+ [extracellular] + Tryptophanyl-Threonyl-Glutamate [extracellular] => H+ [cytosol] + Tryptophanyl-Threonyl-Glutamate [cytosol]
   Genes: SLC15A1 or SLC15A2 Closed in the default model.

3142. Transport of TrpThrIle, Extracellular (MAR10951)
   H+ [extracellular] + Tryptophanyl-Threonyl-Isoleucine [extracellular] => H+ [cytosol] + Tryptophanyl-Threonyl-Isoleucine [cytosol]
   Genes: SLC15A1 or SLC15A2 Closed in the default model.

3143. Transport of TrpThrtyr, Extracellular (MAR10952)
   H+ [extracellular] + Tryptophanyl-Threonyl-Tyrosine [extracellular] => H+ [cytosol] + Tryptophanyl-Threonyl-Tyrosine [cytosol]
   Genes: SLC15A1 or SLC15A2 Closed in the default model.

3144. Transport of TrptyrGln, Extracellular (MAR10953)
   H+ [extracellular] + Tryptophanyl-Tyrosyl-Glutamine [extracellular] => H+ [cytosol] + Tryptophanyl-Tyrosyl-Glutamine [cytosol]
   Genes: SLC15A1 or SLC15A2 Closed in the default model.

3145. Transport of Trptyrtyr, Extracellular (MAR10954)
   H+ [extracellular] + Tryptophanyl-Tyrosyl-Tyrosine [extracellular] => H+ [cytosol] + Tryptophanyl-Tyrosyl-Tyrosine [cytosol]
   Genes: SLC15A1 or SLC15A2 Closed in the default model.

3146. Transport of TrpValAsp, Extracellular (MAR10955)
   H+ [extracellular] + Tryptophanyl-Valyl-Aspartate [extracellular] => H+ [cytosol] + Tryptophanyl-Valyl-Aspartate [cytosol]
   Genes: SLC15A1 or SLC15A2 Closed in the default model.

3147. Transport of TyrAla, Extracellular (MAR10956)
   H+ [extracellular] + Tyrosyl-Alanine [extracellular] => H+ [cytosol] + Tyrosyl-Alanine [cytosol]
   Genes: SLC15A1 or SLC15A2 Closed in the default model.

3148. Transport of TyrAlaPhe, Extracellular (MAR10957)
   H+ [extracellular] + Tyrosyl-Alaninyl-Phenylalanine [extracellular] => H+ [cytosol] + Tyrosyl-Alaninyl-Phenylalanine [cytosol]
   Genes: SLC15A1 or SLC15A2 Closed in the default model.

3149. Transport of TyrArgGlu, Extracellular (MAR10958)
   H+ [extracellular] + Tyrosyl-Arginyl-Glutamate [extracellular] => H+ [cytosol] + Tyrosyl-Arginyl-Glutamate [cytosol]
   Genes: SLC15A1 or SLC15A2 Closed in the default model.

3150. Transport of TyrArgSer, Extracellular (MAR10959)
   H+ [extracellular] + Tyrosyl-Arginyl-Serine [extracellular] => H+ [cytosol] + Tyrosyl-Arginyl-Serine [cytosol]
   Genes: SLC15A1 or SLC15A2 Closed in the default model.

3151. Transport of TyrAspArg, Extracellular (MAR10960)
   H+ [extracellular] + Tyrosyl-Aspartyl-Arginine [extracellular] => H+ [cytosol] + Tyrosyl-Aspartyl-Arginine [cytosol]
   Genes: SLC15A1 or SLC15A2 Closed in the default model.

3152. Transport of TyrCysGly, Extracellular (MAR10961)
   H+ [extracellular] + Tyrosyl-Cysteinyl-Glycine [extracellular] => H+ [cytosol] + Tyrosyl-Cysteinyl-Glycine [cytosol]
   Genes: SLC15A1 or SLC15A2 Closed in the default model.

3153. Transport of TyrCysThr, Extracellular (MAR10962)
   H+ [extracellular] + Tyrosyl-Cysteinyl-Threonine [extracellular] => H+ [cytosol] + Tyrosyl-Cysteinyl-Threonine [cytosol]
   Genes: SLC15A1 or SLC15A2 Closed in the default model.

3154. Transport of TyrGlu, Extracellular (MAR10963)
   H+ [extracellular] + Tyrosyl-Glutamate [extracellular] => H+ [cytosol] + Tyrosyl-Glutamate [cytosol]
   Genes: SLC15A1 or SLC15A2 Closed in the default model.

3155. Transport of TyrLeuArg, Extracellular (MAR10964)
   H+ [extracellular] + Tyrosyl-Leucyl-Arginine [extracellular] => H+ [cytosol] + Tyrosyl-Leucyl-Arginine [cytosol]
   Genes: SLC15A1 or SLC15A2 Closed in the default model.

3156. Transport of TyrPhetyr, Extracellular (MAR10965)
   H+ [extracellular] + Tyrosyl-Phenylalanyl-Tyrosine [extracellular] => H+ [cytosol] + Tyrosyl-Phenylalanyl-Tyrosine [cytosol]
   Genes: SLC15A1 or SLC15A2 Closed in the default model.

3157. Transport of TyrThr, Extracellular (MAR10966)
   H+ [extracellular] + Tyrosyl-Threonine [extracellular] => H+ [cytosol] + Tyrosyl-Threonine [cytosol]
   Genes: SLC15A1 or SLC15A2 Closed in the default model.

3158. Transport of TyrTrpPhe, Extracellular (MAR10967)
   H+ [extracellular] + Tyrosyl-Tryptophanyl-Phenylalanine [extracellular] => H+ [cytosol] + Tyrosyl-Tryptophanyl-Phenylalanine [cytosol]
   Genes: SLC15A1 or SLC15A2 Closed in the default model.

3159. Transport of Tyrtyr, Extracellular (MAR10968)
   H+ [extracellular] + Tyrosyl-Tyrosine [extracellular] => H+ [cytosol] + Tyrosyl-Tyrosine [cytosol]
   Genes: SLC15A1 or SLC15A2 Closed in the default model.

3160. Transport of TyrValMet, Extracellular (MAR10969)
   H+ [extracellular] + Tyrosyl-Valyl-Methionine [extracellular] => H+ [cytosol] + Tyrosyl-Valyl-Methionine [cytosol]
   Genes: SLC15A1 or SLC15A2 Closed in the default model.

3161. Transport of ValArgGly, Extracellular (MAR10970)
   H+ [extracellular] + Valyl-Arginyl-Glycine [extracellular] => H+ [cytosol] + Valyl-Arginyl-Glycine [cytosol]
   Genes: SLC15A1 or SLC15A2 Closed in the default model.

3162. Transport of ValHisAsn, Extracellular (MAR10971)
   H+ [extracellular] + Valyl-Histidyl-Asparagine [extracellular] => H+ [cytosol] + Valyl-Histidyl-Asparagine [cytosol]
   Genes: SLC15A1 or SLC15A2 Closed in the default model.

3163. Transport of ValLeuPhe, Extracellular (MAR10972)
   H+ [extracellular] + Valyl-Leucyl-Phenylalanine [extracellular] => H+ [cytosol] + Valyl-Leucyl-Phenylalanine [cytosol]
   Genes: SLC15A1 or SLC15A2 Closed in the default model.

3164. Transport of ValLystyr, Extracellular (MAR10973)
   H+ [extracellular] + Valyl-Lysyl-Tyrosine [extracellular] => H+ [cytosol] + Valyl-Lysyl-Tyrosine [cytosol]
   Genes: SLC15A1 or SLC15A2 Closed in the default model.

3165. Transport of ValPheArg, Extracellular (MAR10974)
   H+ [extracellular] + Valyl-Phenylalanyl-Arginine [extracellular] => H+ [cytosol] + Valyl-Phenylalanyl-Arginine [cytosol]
   Genes: SLC15A1 or SLC15A2 Closed in the default model.

3166. Transport of ValProTrp, Extracellular (MAR10975)
   H+ [extracellular] + Valyl-Prolyl-Tryptophan [extracellular] => H+ [cytosol] + Valyl-Prolyl-Tryptophan [cytosol]
   Genes: SLC15A1 or SLC15A2 Closed in the default model.

3167. Transport of ValSerArg, Extracellular (MAR10976)
   H+ [extracellular] + Valyl-Seryl-Arginine [extracellular] => H+ [cytosol] + Valyl-Seryl-Arginine [cytosol]
   Genes: SLC15A1 or SLC15A2 Closed in the default model.

3168. Transport of ValTrpPhe, Extracellular (MAR10977)
   H+ [extracellular] + Valyl-Tryptophanyl-Phenylalanine [extracellular] => H+ [cytosol] + Valyl-Tryptophanyl-Phenylalanine [cytosol]
   Genes: SLC15A1 or SLC15A2 Closed in the default model.

3169. Transport of ValTrpVal, Extracellular (MAR10978)
   H+ [extracellular] + Valyl-Tryptophanyl-Valine [extracellular] => H+ [cytosol] + Valyl-Tryptophanyl-Valine [cytosol]
   Genes: SLC15A1 or SLC15A2 Closed in the default model.

3170. Transport of ValVal, Extracellular (MAR10979)
   H+ [extracellular] + Valyl-Valine [extracellular] => H+ [cytosol] + Valyl-Valine [cytosol]
   Genes: SLC15A1 or SLC15A2 Closed in the default model.

3171. Transport of TrpGlyAsp, Extracellular (MAR10980)
   H+ [extracellular] + Tryptophanyl-Glycyl-Aspartate [extracellular] => H+ [cytosol] + Tryptophanyl-Glycyl-Aspartate [cytosol]
   Genes: SLC15A1 or SLC15A2 Closed in the default model.

3172. Transport of 1-Gamma-Linolenoyl-Cholesterol, Cholesterol-Ester (18:3, Delta 6, 9, 12) (MAR11227)
   1-Gamma-Linolenoyl-Cholesterol, Cholesterol-Ester (18:3, Delta 6, 9, 12) [extracellular] <=> 1-Gamma-Linolenoyl-Cholesterol, Cholesterol-Ester (18:3, Delta 6, 9, 12) [cytosol]

3173. Intracellular Transport of 1-Gamma-Linolenoyl-Cholesterol, Cholesterol-Ester (18:3, Delta 6, 9, 12) (MAR11282)
   1-Gamma-Linolenoyl-Cholesterol, Cholesterol-Ester (18:3, Delta 6, 9, 12) [cytosol] <=> 1-Gamma-Linolenoyl-Cholesterol, Cholesterol-Ester (18:3, Delta 6, 9, 12) [lysosome]

3174. Transport of 1-Gamma-Linolenoyl-Cholesterol, Cholesterol-Ester (18:2, Delta 9, 12) (MAR11228)
   1-Linoleoyl-Cholesterol, Cholesterol-Ester (18:2, Delta 9, 12) [extracellular] <=> 1-Linoleoyl-Cholesterol, Cholesterol-Ester (18:2, Delta 9, 12) [cytosol]

3175. Intracellular Transport of 1-Linoleoyl-Cholesterol, Cholesterol-Ester (18:2, Delta 9, 12) (MAR11283)
   1-Linoleoyl-Cholesterol, Cholesterol-Ester (18:2, Delta 9, 12) [cytosol] <=> 1-Linoleoyl-Cholesterol, Cholesterol-Ester (18:2, Delta 9, 12) [lysosome]

3176. Transport of 1-Vaccenoyl-Cholesterol, Cholesterol-Ester (18:1, Delta 11) (MAR11229)
   1-Vaccenoyl-Cholesterol, Cholesterol-Ester (18:1, Delta 11) [extracellular] <=> 1-Vaccenoyl-Cholesterol, Cholesterol-Ester (18:1, Delta 11) [cytosol]

3177. Intracellular Transport of 1-Vaccenoyl-Cholesterol, Cholesterol-Ester (18:1, Delta 11) (MAR11284)
   1-Vaccenoyl-Cholesterol, Cholesterol-Ester (18:1, Delta 11) [cytosol] <=> 1-Vaccenoyl-Cholesterol, Cholesterol-Ester (18:1, Delta 11) [lysosome]

3178. Transport of 1-Timnodnoyl-Cholesterol, Cholesterol-Ester (20:5, Delta 5, 8, 11, 14, 17) (MAR11230)
   1-Timnodnoyl-Cholesterol, Cholesterol-Ester (20:5, Delta 5,8,11,14,17) [extracellular] <=> 1-Timnodnoyl-Cholesterol, Cholesterol-Ester (20:5, Delta 5,8,11,14,17) [cytosol]

3179. Intracellular Transport of 1-Timnodnoyl-Cholesterol, Cholesterol-Ester (20:5, Delta 5, 8, 11, 14, 17) (MAR11285)
   1-Timnodnoyl-Cholesterol, Cholesterol-Ester (20:5, Delta 5,8,11,14,17) [cytosol] <=> 1-Timnodnoyl-Cholesterol, Cholesterol-Ester (20:5, Delta 5,8,11,14,17) [lysosome]

3180. Transport of Cholesteryl Arachidonate, Cholesterol-Ester (20:4, Delta 5, 8, 11, 14) (MAR11231)
   Cholesteryl Arachidonate, Cholesterol-Ester (20:4, Delta 5,8,11,14) [extracellular] <=> Cholesteryl Arachidonate, Cholesterol-Ester (20:4, Delta 5,8,11,14) [cytosol]

3181. Intracellular Transport of Cholesteryl Arachidonate, Cholesterol-Ester (20:4, Delta 5, 8, 11, 14) (MAR11286)
   Cholesteryl Arachidonate, Cholesterol-Ester (20:4, Delta 5,8,11,14) [cytosol] <=> Cholesteryl Arachidonate, Cholesterol-Ester (20:4, Delta 5,8,11,14) [lysosome]

3182. Transport of Cholesteryl Docosahexanoate, Cholesterol-Ester (22:6, Delta 4, 7, 10, 13, 16, 19) (MAR11232)
   Cholesteryl Docosahexanoate, Cholesterol-Ester (22:6, Delta 4,7,10,13,16,19) [extracellular] <=> Cholesteryl Docosahexanoate, Cholesterol-Ester (22:6, Delta 4,7,10,13,16,19) [cytosol]

3183. Intracellular Transport of Cholesteryl Docosahexanoate, Cholesterol-Ester (22:6, Delta 4, 7, 10, 13, 16, 19) (MAR11287)
   Cholesteryl Docosahexanoate, Cholesterol-Ester (22:6, Delta 4,7,10,13,16,19) [cytosol] <=> Cholesteryl Docosahexanoate, Cholesterol-Ester (22:6, Delta 4,7,10,13,16,19) [lysosome]

3184. Transport of 3-Hydroxy Butyryl Carnitine (MAR11237)
   3-Hydroxy Butyryl Carnitine [extracellular] <=> 3-Hydroxy Butyryl Carnitine [cytosol]

3185. Transport of 3-Hydroxydodecanoylcarnitine (MAR11238)
   3-Hydroxydodecanoylcarnitine [extracellular] <=> 3-Hydroxydodecanoylcarnitine [cytosol]

3186. Transport of 3-Hydroxydecanoylcarnitine (MAR11239)
   3-Hydroxydecanoylcarnitine [extracellular] <=> 3-Hydroxydecanoylcarnitine [cytosol]

3187. Transport of 3-Hydroxyhexadecenoylcarnitine (MAR11240)
   3-Hydroxyhexadecenoylcarnitine [extracellular] <=> 3-Hydroxyhexadecenoylcarnitine [cytosol]